L-phenylalanine degradation IV (mammalian, via side chain) in an organism or community that the file does not name
Subsystem of filtered-Reactions.tbl (DriesClose/Validation-PaRMMoSaHN), a genome-scale metabolic model of an organism or community that the file does not name. It holds 3 reactions and 3 genes.

- 2-Oxoglutarate + L-Tryptophan ⇌ L-Glutamate + Indolepyruvate in the cytosol. L-Tryptophan:2-oxoglutarate aminotransferase (EC 2.6.1.1, 2.6.1.57, 2.6.1.27), encoded by EGBHEG_00200 or EGBHEG_09735 or EGBHEG_10665.
- 2-Oxoglutarate + L-Phenylalanine ⇌ L-Glutamate + Phenylpyruvate in the cytosol. L-Phenylalanine:2-oxoglutarate aminotransferase (EC 2.6.1.1, 2.6.1.57, 2.6.1.27), encoded by EGBHEG_00200 or EGBHEG_09735 or EGBHEG_10665.
- 2-Oxoglutarate + 5-Hydroxy-L-tryptophan ⇌ L-Glutamate + 5-Hydroxyindolepyruvate in the cytosol. 5-Hydroxy-L-tryptophan:2-oxoglutarate aminotransferase (EC 2.6.1.1, 2.6.1.57, 2.6.1.27), encoded by EGBHEG_00200 or EGBHEG_09735 or EGBHEG_10665.